One subsystem of Path2Models BMID000000141693, a genome-scale metabolic model of Bifidobacterium longum subsp. infantis (strain ATCC 15697 / DSM 20088 / JCM 1222 / NCTC 11817 / S12): 4 reactions and 8 genes.
The model assigns no subsystems; reactions are grouped by the KEGG pathway of their KEGG reaction, so a group may be only a fragment of its pathway. Arrows are two-way because the pipeline did not curate directions.

1. acetyl-CoA:phosphate acetyltransferase, EC 2.3.1.8
   CoA + acetyl phosphate(2-) <-> acetyl-CoA(4-) + phosphate  (intracellular)
   Genes: Blon_1730

2. ATP:acetate phosphotransferase, EC 2.7.2.1, 2.7.2.15
   acetyl phosphate(2-) + ADP <-> acetate + ATP  (intracellular)
   Genes: Blon_1731

3. L-glutamate:NAD+ oxidoreductase (deaminating), EC 1.4.1.2, 1.4.1.3, 1.4.1.4
   H2O + NAD(+) + L-glutamate <-> H(+) + NADH(2-) + NH4(+) + 2-oxoglutarate  (intracellular)
   Genes: Blon_0011 or Blon_0491 or Blon_1439 or Blon_1481 or Blon_1482

4. L-Alanine:NAD+ oxidoreductase (deaminating), EC 1.4.1.1
   H2O + L-alanine zwitterion + NAD(+) <-> H(+) + NADH(2-) + NH4(+) + pyruvate  (intracellular)
   Genes: Blon_1092

Subsystem: Taurine and hypotaurine metabolism